One subsystem of HOT1A3_Union_nogap_model_SEED_model (wosnat/HOT1A3-model), a genome-scale metabolic model of an organism or community that the file does not name: 9 reactions and 20 genes.
The model file names no subsystems; reactions are grouped by the subsystem or pathway that their identifiers have in BiGG, VMH, KEGG or MetaCyc, so a group may be only a fragment of its pathway.

1. glycerol NAD plus 2 oxidoreductase, EC 1.1.1.6
   NAD + Glycerol <=> NADH + H+ + Glycerone  (cytosol_0)
   Genes: ACZ81_RS03210

2. ATP:glycerone phosphotransferase, EC 2.7.1.29
   ATP + Glycerone => ADP + H+ + Glycerone-phosphate  (cytosol_0)
   Genes: ACZ81_RS08680

3. ATP:glycerol 3-phosphotransferase, EC 2.7.1.30
   ATP + Glycerol => ADP + H+ + Glycerol-3-phosphate  (cytosol_0)
   Genes: ACZ81_RS01015

4. acyl-CoA:sn-glycerol-3-phosphate 1-O-acyltransferase, EC 2.3.1.15
   H+ + Glycerol-3-phosphate + Acyl-CoA => CoA + 1-Acyl-sn-glycerol 3-phosphate  (cytosol_0)
   Genes: ACZ81_RS19590 or ACZ81_RS03290

5. Glycerol:NAD+ oxidoreductase, EC 1.1.1.-, 1.1.1.1, 1.1.1.21
   NAD + Glycerol <=> NADH + H+ + D-Glyceraldehyde  (cytosol_0)
   Genes: ACZ81_RS15785 or ACZ81_RS11285 or ACZ81_RS07000 or ACZ81_RS15990 or ACZ81_RS12215 or ACZ81_RS02770 or ACZ81_RS07295 or ACZ81_RS01595 or ACZ81_RS08955 or ACZ81_RS15075

6. Glycerol:NADP+ oxidoreductase, EC 1.1.1.2, 1.1.1.21, 1.1.1.372
   NADP + Glycerol <=> NADPH + H+ + D-Glyceraldehyde  (cytosol_0)
   Genes: ACZ81_RS18115 or ACZ81_RS18510 or ACZ81_RS07295

7. D-Glyceraldehyde:NAD+ oxidoreductase, EC 1.2.1.3
   H2O + NAD + D-Glyceraldehyde => NADH + 2 H+ + Glycerate  (cytosol_0)
   Genes: ACZ81_RS15990 or ACZ81_RS02375

8. Diglucosyl diacylglycerol synthase, EC 2.4.1.-, 2.4.1.315
   UDP-glucose + Glcbeta1->3acyl2Gro <=> UDP + Diglucosyl-diacylglycerol  (cytosol_0)
   Genes: ACZ81_RS19380

9. Digalactosyl-diacylglycerol galactohydrolase, EC 3.2.1.22
   H2O + DGDG <=> Galactose + MGDG  (cytosol_0)
   Genes: ACZ81_RS01000

Genes: ACZ81_RS03210, ACZ81_RS01015, ACZ81_RS15785, ACZ81_RS11285, ACZ81_RS07000, ACZ81_RS15990, ACZ81_RS12215, ACZ81_RS02770, ACZ81_RS07295, ACZ81_RS01595, ACZ81_RS08955, ACZ81_RS15075, ACZ81_RS19380, ACZ81_RS18115, ACZ81_RS18510, ACZ81_RS19590, ACZ81_RS03290, ACZ81_RS08680, ACZ81_RS01000, ACZ81_RS02375

Subsystem: Glycerolipid metabolism